Sulfur metabolism in an organism or community that the file does not name
Subsystem of SRR9206143.asm1 (Gibbons-Lab/2021_microbiome_course_data), a genome-scale metabolic model of an organism or community that the file does not name. It holds 3 reactions and 4 genes.
The model file names no subsystems; reactions are grouped by the subsystem or pathway that their identifiers have in BiGG, VMH, KEGG or MetaCyc, so a group may be only a fragment of its pathway.

reaction | equation | compartment | EC | gene rule | PMID
ALDD31: Aminoacetaldehyde oxidation | Aminoacetaldehyde + H2O + Nicotinamide adenine dinucleotide ⇌ Glycine + 2 H+ + Nicotinamide adenine dinucleotide - reduced | cytosol | - | k141_51_13 | -
APSR: Adenosine 5'-phosphosulfate reductase; | Adenosine 5'-phosphosulfate + Reduced thioredoxin → AMP + 2 H+ + Sulfite + Oxidized thioredoxin | cytosol | 1.8.4.10 | k141_36_20 or k141_37_45 | -
SULR2pp: Sulfite reductase (menaquinol) periplasmic | 2 H+ [periplasm] + 3 Menaquinol 8 [cytosol] + Sulfite [periplasm] → 3 H2O [periplasm] + Hydrogen sulfide [periplasm] + 3 Menaquinone 8 [cytosol] | several | - | k141_73_71 | -